AGORA2 Salmonella enterica subsp enterica serovar Typhimurium str D23580: Glycerophospholipid metabolism (part 1 of 2)
Organism: Salmonella enterica subsp enterica serovar Typhimurium str D23580
203 reactions and 69 genes.

1. CDPcholine:1-alkenyl-2-acylglycerol cholinephosphotransferase
   1-Alkenyl-2-acylglycerol + CDPcholine <=> Choline plasmalogen + CMP + H+  (cytosol)
   Genes: WP_000039997.1

2. Acetyl-CoA:1-alkyl-sn-glycero-3-phosphate 2-O-acetyltransferase
   1-alkyl-sn-glycerol 3-phosphate(1-) + Acetyl-CoA + H+ <=> 2-Acetyl-1-alkyl-sn-glycero-3-phosphate + CoA  (cytosol)
   Genes: WP_001263889.1 or STMMW_RS06770

3. 14-methyl-hexa-decanoyl-ACP[acyl-carrier-protein] transferase, EC 2.3.1.180
   14-methyl-hexa-decanoyl-ACP + CoA <=> acyl carrier protein + fa12coa,Anteiso-C17:0 CoA Anteisoheptadecanoyl-CoA  (cytosol)
   Genes: STMMW_RS06180

4. 2-methylbutanoyl-CoA[acyl-carrier-protein] transferase, EC 2.3.1.180
   2-methylbutanoyl-CoA(4-) + acyl carrier protein <=> 2-methylbutanoyl-ACP,2-methylbutyryl-ACP + CoA  (cytosol)
   Genes: STMMW_RS06180

5. 12-methyl-tetra-decanoyl-ACP[acyl-carrier-protein] transferase, EC 2.3.1.180
   12-methyl-tetra-decanoyl-ACP + CoA <=> acyl carrier protein + fa4coa,Anteiso-C15:0 CoA Anteisopentadecanoyl-CoA  (cytosol)
   Genes: STMMW_RS06180

6. 2-methylpropionyl-CoA[acyl-carrier-protein] transferase, EC 2.3.1.180
   acyl carrier protein + isobutyryl-CoA(4-) <=> 2-methylpropionyl-ACP,isobutyryl-ACP + CoA  (cytosol)
   Genes: STMMW_RS06180

7. 14-methyl-pentadecanoyl-ACP[acyl-carrier-protein] transferase, EC 2.3.1.180
   14-methyl-pentadecanoyl-ACP + CoA <=> acyl carrier protein + fa6coa,Iso-C16:0 CoA Isohexadecanoyl-CoA  (cytosol)
   Genes: STMMW_RS06180

8. 15-methyl-hexa-decanoyl-ACP[acyl-carrier-protein] transferase, EC 2.3.1.180
   15-methyl-hexa-decanoyl-ACP + CoA <=> acyl carrier protein + fa11coa, Iso-C17:0 CoA Isoheptadecanoyl-CoA  (cytosol)
   Genes: STMMW_RS06180

9. 13-methyl-tetra-decanoyl-ACP[acyl-carrier-protein] transferase, EC 2.3.1.180
   13-methyl-tetra-decanoyl-ACP + CoA <=> acyl carrier protein + fa3coa,Iso-C15:0 CoA Isopentadecanoyl-CoA  (cytosol)
   Genes: STMMW_RS06180

10. 12-methyl-tridecanoyl-ACP[acyl-carrier-protein] transferase, EC 2.3.1.180
   12-methyl-tridecanoyl-ACP + CoA <=> acyl carrier protein + fa1coa,Iso-C14:0 CoA Isotetradecanoyl-CoA  (cytosol)
   Genes: STMMW_RS06180

11. 3-methylbutanoyl-CoA[acyl-carrier-protein] transferase, EC 2.3.1.180
   acyl carrier protein + Isovaleryl-CoA <=> 3-methylbutanoyl-ACP,isovaleryl-ACP + CoA  (cytosol)
   Genes: STMMW_RS06180

12. hexadecanoyl-ACP[acyl-carrier-protein] transferase, EC 2.3.1.180
   CoA + Palmitoyl-ACP (n-C16:0ACP) <=> acyl carrier protein + Palmitoyl-CoA (n-C16:0CoA)  (cytosol)
   Genes: STMMW_RS06180

13. stearyl-ACP[acyl-carrier-protein] transferase, EC 2.3.1.180
   CoA + Octadecanoyl-ACP (n-C18:0ACP) <=> acyl carrier protein + Stearoyl-CoA (n-C18:0CoA)  (cytosol)
   Genes: STMMW_RS06180

14. tetradecanoyl-ACP[acyl-carrier-protein] transferase, EC 2.3.1.180
   CoA + Myristoyl-ACP (n-C14:0ACP) <=> acyl carrier protein + Tetradecanoyl-CoA (n-C14:0CoA)  (cytosol)
   Genes: STMMW_RS06180

15. myristoyl-1-acylglycerol-3-phosphate O-acyltransferase, EC 2.3.1.51
   1-tetradecanoyl-sn-glycerol 3-phosphate + Tetradecanoyl-CoA (n-C14:0CoA) => CoA + 1,2-ditetradecanoyl-sn-glycerol 3-phosphate  (cytosol)
   Genes: WP_000965730.1 or STMMW_RS16235

16. CDP-diacylglycerol synthetase (n-C14:0), EC 2.7.7.41
   CTP + H+ + 1,2-ditetradecanoyl-sn-glycerol 3-phosphate => CDP-1,2-ditetradecanoylglycerol + Diphosphate  (cytosol)
   Genes: WP_000922422.1 or STMMW_RS01125

17. CDP-Diacylglycerol pyrophostatase (n-C14:0), EC 3.6.1.26
   CDP-1,2-ditetradecanoylglycerol + H2O => CMP + 2 H+ + 1,2-ditetradecanoyl-sn-glycerol 3-phosphate  (cytosol)
   Genes: WP_000750761.1 or STMMW_RS20915

18. Phosphatidylglycerol synthase (n-C14:0), EC 2.7.8.5
   CDP-1,2-ditetradecanoylglycerol + Glycerol 3-phosphate => CMP + H+ + Phosphatidylglycerophosphate (ditetradecanoyl, n-C14:0)  (cytosol)
   Genes: WP_001160192.1 or STMMW_RS09920

19. phosphatidylglycerol phosphate phosphatase (n-C14:0), EC 3.1.3.27
   H2O + Phosphatidylglycerophosphate (ditetradecanoyl, n-C14:0) => Phosphatidylglycerol (ditetradecanoyl, n-C14:0) + phosphate  (cytosol)
   Genes: (WP_000154063.1 or STMMW_RS02450) or (WP_000948651.1 or STMMW_RS08800)

20. myristoyl-cardiolipin synthase, EC 2.7.8.-
   2 Phosphatidylglycerol (ditetradecanoyl, n-C14:0) <=> cardiolipin (tetratetradecanoyl, n-C14:0) + Glycerol  (cytosol)
   Genes: STMMW_RS08945 or STMMW_RS04405

21. palmitoyl-cardiolipin synthase, EC 2.7.8.-
   2 Phosphatidylglycerol (dihexadecanoyl, n-C16:0) <=> cardiolipin (tetrahexadecanoyl, n-C16:0) + Glycerol  (cytosol)
   Genes: STMMW_RS08945 or STMMW_RS04405

22. stearoyl-cardiolipin synthase, EC 2.7.8.-
   2 Phosphatidylglycerol (dioctadecanoyl, n-C18:0) <=> cardiolipin (tetraoctadecanoyl, n-C18:0) + Glycerol  (cytosol)
   Genes: STMMW_RS08945 or STMMW_RS04405

23. anteisopentadecanoyl-cardiolipin synthase, EC 2.7.8.-
   2 Phosphatidylglycerol (12-methyl-tetradecanoyl, anteiso-C15) <=> cardiolipin (12-methyl-tetradecanoyl, anteiso-C15) + Glycerol  (cytosol)
   Genes: STMMW_RS08945 or STMMW_RS04405

24. anteisoheptadecanoyl-cardiolipin synthase, EC 2.7.8.-
   2 Phosphatidylglycerol (14-methyl-hexadecanoyl, anteiso-C17) <=> cardiolipin (14-methyl-hexadecanoyl, anteiso-C17) + Glycerol  (cytosol)
   Genes: STMMW_RS04405 or STMMW_RS08945

25. isotetradecanoyl-cardiolipin synthase, EC 2.7.8.-
   2 Phosphatidylglycerol (12-methyltridecanoyl, iso-C14) <=> cardiolipin (12-methyl-tridecanoyl, iso-C14) + Glycerol  (cytosol)
   Genes: STMMW_RS04405 or STMMW_RS08945

26. isopentadecanoyl-cardiolipin synthase, EC 2.7.8.-
   2 Phosphatidylglycerol (13-methyltetradecanoyl, iso-C15) <=> cardiolipin (13-methyl-tetradecanoyl, iso-C15) + Glycerol  (cytosol)
   Genes: STMMW_RS04405 or STMMW_RS08945

27. isohexadecanoyl-cardiolipin synthase, EC 2.7.8.-
   2 Phosphatidylglycerol (14-methylpentadecanoyl, iso-C16) <=> cardiolipin (14-methyl-pentadecanoyl, iso-C16) + Glycerol  (cytosol)
   Genes: STMMW_RS04405 or STMMW_RS08945

28. isoheptadecanoyl-cardiolipin synthase, EC 2.7.8.-
   2 Phosphatidylglycerol (15-methyl-hexadecanoyl, iso-C17) <=> cardiolipin (15-methyl-hexadecanoyl, iso-C17) + Glycerol  (cytosol)
   Genes: STMMW_RS08945 or STMMW_RS04405

29. Glycerol dehydrogenase, EC 1.1.1.6
   Glycerol + NAD+ => glycerone + H+ + NADH  (cytosol)
   Genes: (STMMW_RS21135 or WP_000258838.1 or WP_000374031.1 or STMMW_RS18230 or STMMW_RS03335) or (STMMW_RS18230 or STMMW_RS03335 or WP_000374031.1 or WP_000258838.1 or STMMW_RS21135)

30. Glycerol Kinase, EC 2.7.1.30
   ATP + Glycerol => ADP + Glycerol 3-phosphate + H+  (cytosol)
   Genes: STMMW_RS21020 or WP_000136809.1

31. glycerol-3-phosphate acyltransferase (C12:0), EC 2.3.1.15
   Dodecanoyl-ACP (n-C12:0ACP) + Glycerol 3-phosphate => 1-acyl-sn-glycerol 3-phosphate(2-) + acyl carrier protein  (cytosol)
   Genes: (WP_001272784.1 or STMMW_RS21765) or (STMMW_RS16405 and STMMW_RS06170)

32. 1-tetradecanoyl-sn-glycerol 3-phosphate O-acyltransferase (n-C12:0), EC 2.3.1.51
   1-acyl-sn-glycerol 3-phosphate(2-) + Dodecanoyl-ACP (n-C12:0ACP) => acyl carrier protein + 1,2-didodecanoyl-sn-glycerol 3-phosphate  (cytosol)
   Genes: STMMW_RS16235 or WP_000965730.1

33. CDP-diacylglycerol synthetase (n-C12:0), EC 2.7.7.41
   CTP + H+ + 1,2-didodecanoyl-sn-glycerol 3-phosphate => CDP-1,2-didodecanoylglycerol + Diphosphate  (cytosol)
   Genes: WP_000922422.1 or STMMW_RS01125

34. CDP-Diacylglycerol pyrophostatase (n-C12:0), EC 3.6.1.26
   CDP-1,2-didodecanoylglycerol + H2O => CMP + 2 H+ + 1,2-didodecanoyl-sn-glycerol 3-phosphate  (cytosol)
   Genes: WP_000750761.1 or STMMW_RS20915

35. Phosphatidylglycerol synthase (n-C12:0), EC 2.7.8.5
   CDP-1,2-didodecanoylglycerol + Glycerol 3-phosphate => CMP + H+ + Phosphatidylglycerophosphate (didodecanoyl, n-C12:0)  (cytosol)
   Genes: WP_001160192.1 or STMMW_RS09920

36. phosphatidylglycerol phosphate phosphatase (n-C14:0), EC 3.1.3.27
   H2O + Phosphatidylglycerophosphate (didodecanoyl, n-C12:0) => Phosphatidylglycerol (didodecanoyl, n-C12:0) + phosphate  (cytosol)
   Genes: (WP_000154063.1 or STMMW_RS02450) or (WP_000948651.1 or STMMW_RS08800)

37. Phosphatidylserine syntase (n-C12:0), EC 2.7.8.8
   CDP-1,2-didodecanoylglycerol + L-serine => CMP + H+ + phosphatidylserine (didodecanoyl, n-C12:0)  (cytosol)
   Genes: STMMW_RS13815

38. Phosphatidylserine decarboxylase (n-C12:0), EC 4.1.1.65
   H+ + phosphatidylserine (didodecanoyl, n-C12:0) => CO2 + phosphatidylethanolamine (didodecanoyl, n-C12:0)  (cytosol)
   Genes: STMMW_RS22350

39. Lysophospholipase L1 (2-acylglycerophosphotidate, n-C12:0), EC 3.1.1.5
   1-acyl-sn-glycerol 3-phosphate(2-) + H2O => laurate + Glycerol 3-phosphate + H+  (cytosol)
   Genes: WP_000487685.1 or STMMW_RS20390

40. glycerol-3-phosphate acyltransferase (C14:0), EC 2.3.1.15
   Glycerol 3-phosphate + Myristoyl-ACP (n-C14:0ACP) => 1-tetradecanoyl-sn-glycerol 3-phosphate + acyl carrier protein  (cytosol)
   Genes: (STMMW_RS21765 or WP_001272784.1) or (STMMW_RS06170 and STMMW_RS16405)

41. 1-tetradecanoyl-sn-glycerol 3-phosphate O-acyltransferase (n-C14:0), EC 2.3.1.51
   1-tetradecanoyl-sn-glycerol 3-phosphate + Myristoyl-ACP (n-C14:0ACP) => acyl carrier protein + 1,2-ditetradecanoyl-sn-glycerol 3-phosphate  (cytosol)
   Genes: WP_000965730.1 or STMMW_RS16235

42. Lysophospholipase L1 (2-acylglycerophosphotidate, n-C14:0), EC 3.1.1.5
   1-tetradecanoyl-sn-glycerol 3-phosphate + H2O => Glycerol 3-phosphate + H+ + tetradecanoate (n-C14:0)  (cytosol)
   Genes: STMMW_RS20390 or WP_000487685.1

43. glycerol-3-phosphate acyltransferase (C14:1), EC 2.3.1.15
   Glycerol 3-phosphate + cis-tetradec-7-enoyl-[acyl-carrier protein] (n-C14:1) => 1-tetradec-7-enoyl-sn-glycerol 3-phosphate + acyl carrier protein  (cytosol)
   Genes: (WP_001272784.1 or STMMW_RS21765) or (STMMW_RS06170 and STMMW_RS16405)

44. 1-tetradec-7-enoyl-sn-glycerol 3-phosphate O-acyltransferase (n-C14:1), EC 2.3.1.51
   1-tetradec-7-enoyl-sn-glycerol 3-phosphate + cis-tetradec-7-enoyl-[acyl-carrier protein] (n-C14:1) => acyl carrier protein + 1,2-ditetradec-7-enoyl-sn-glycerol 3-phosphate  (cytosol)
   Genes: STMMW_RS16235 or WP_000965730.1

45. CDP-diacylglycerol synthetase (n-C14:1), EC 2.7.7.41
   CTP + H+ + 1,2-ditetradec-7-enoyl-sn-glycerol 3-phosphate => CDP-1,2-ditetradec-7-enoylglycerol + Diphosphate  (cytosol)
   Genes: STMMW_RS01125 or WP_000922422.1

46. CDP-Diacylglycerol pyrophostatase (n-C14:1), EC 3.6.1.26
   CDP-1,2-ditetradec-7-enoylglycerol + H2O => CMP + 2 H+ + 1,2-ditetradec-7-enoyl-sn-glycerol 3-phosphate  (cytosol)
   Genes: STMMW_RS20915 or WP_000750761.1

47. Phosphatidylglycerol synthase (n-C14:1), EC 2.7.8.5
   CDP-1,2-ditetradec-7-enoylglycerol + Glycerol 3-phosphate => CMP + H+ + Phosphatidylglycerophosphate (ditetradec-7-enoyl, n-C14:1)  (cytosol)
   Genes: WP_001160192.1 or STMMW_RS09920

48. phosphatidylglycerol phosphate phosphatase (n-C14:1), EC 3.1.3.27
   H2O + Phosphatidylglycerophosphate (ditetradec-7-enoyl, n-C14:1) => Phosphatidylglycerol (ditetradec-7-enoyl, n-C14:1) + phosphate  (cytosol)
   Genes: (WP_000154063.1 or STMMW_RS02450) or (WP_000948651.1 or STMMW_RS08800)

49. Phosphatidylserine syntase (n-C14:1), EC 2.7.8.8
   CDP-1,2-ditetradec-7-enoylglycerol + L-serine => CMP + H+ + phosphatidylserine (ditetradec-7-enoyl, n-C14:1)  (cytosol)
   Genes: STMMW_RS13815

50. Phosphatidylserine decarboxylase (n-C14:1), EC 4.1.1.65
   H+ + phosphatidylserine (ditetradec-7-enoyl, n-C14:1) => CO2 + phosphatidylethanolamine (ditetradec-7-enoyl, n-C14:1)  (cytosol)
   Genes: STMMW_RS22350

51. Lysophospholipase L1 (2-acylglycerophosphotidate, n-C14:1), EC 3.1.1.5
   1-tetradec-7-enoyl-sn-glycerol 3-phosphate + H2O => Glycerol 3-phosphate + H+ + tetradecenoate (n-C14:1)  (cytosol)
   Genes: WP_000487685.1 or STMMW_RS20390

52. glycerol-3-phosphate acyltransferase (C16:0), EC 2.3.1.15
   Glycerol 3-phosphate + Palmitoyl-ACP (n-C16:0ACP) => 1-hexadecanoyl-sn-glycerol 3-phosphate + acyl carrier protein  (cytosol)
   Genes: (WP_001272784.1 or STMMW_RS21765) or (STMMW_RS16405 and STMMW_RS06170)

53. palmitoyl-1-acylglycerol-3-phosphate O-acyltransferase, EC 2.3.1.51
   1-hexadecanoyl-sn-glycerol 3-phosphate + Palmitoyl-CoA (n-C16:0CoA) => CoA + 1,2-dihexadecanoyl-sn-glycerol 3-phosphate  (cytosol)
   Genes: STMMW_RS16235 or WP_000965730.1

54. CDP-diacylglycerol synthetase (n-C16:0), EC 2.7.7.41
   CTP + H+ + 1,2-dihexadecanoyl-sn-glycerol 3-phosphate => CDP-1,2-dihexadecanoylglycerol + Diphosphate  (cytosol)
   Genes: STMMW_RS01125 or WP_000922422.1

55. CDP-Diacylglycerol pyrophostatase (n-C16:0), EC 3.6.1.26
   CDP-1,2-dihexadecanoylglycerol + H2O => CMP + 2 H+ + 1,2-dihexadecanoyl-sn-glycerol 3-phosphate  (cytosol)
   Genes: STMMW_RS20915 or WP_000750761.1

56. Phosphatidylglycerol synthase (n-C16:0), EC 2.7.8.5
   CDP-1,2-dihexadecanoylglycerol + Glycerol 3-phosphate => CMP + H+ + Phosphatidylglycerophosphate (dihexadecanoyl, n-C16:0)  (cytosol)
   Genes: WP_001160192.1 or STMMW_RS09920

57. phosphatidylglycerol phosphate phosphatase (n-C16:0), EC 3.1.3.27
   H2O + Phosphatidylglycerophosphate (dihexadecanoyl, n-C16:0) => Phosphatidylglycerol (dihexadecanoyl, n-C16:0) + phosphate  (cytosol)
   Genes: (STMMW_RS02450 or WP_000154063.1) or (WP_000948651.1 or STMMW_RS08800)

58. Phosphatidylserine syntase (n-C16:0), EC 2.7.8.8
   CDP-1,2-dihexadecanoylglycerol + L-serine => CMP + H+ + phosphatidylserine (dihexadecanoyl, n-C16:0)  (cytosol)
   Genes: STMMW_RS13815

59. Phosphatidylserine decarboxylase (n-C16:0), EC 4.1.1.65
   H+ + phosphatidylserine (dihexadecanoyl, n-C16:0) => CO2 + phosphatidylethanolamine (dihexadecanoyl, n-C16:0)  (cytosol)
   Genes: STMMW_RS22350

60. 1-hexadecanoyl-sn-glycerol 3-phosphate O-acyltransferase (n-C16:0), EC 2.3.1.51
   1-hexadecanoyl-sn-glycerol 3-phosphate + Palmitoyl-ACP (n-C16:0ACP) => acyl carrier protein + 1,2-dihexadecanoyl-sn-glycerol 3-phosphate  (cytosol)
   Genes: WP_000965730.1 or STMMW_RS16235

61. Lysophospholipase L1 (2-acylglycerophosphotidate, n-C16:0), EC 3.1.1.5
   1-hexadecanoyl-sn-glycerol 3-phosphate + H2O => Glycerol 3-phosphate + H+ + Hexadecanoate (n-C16:0)  (cytosol)
   Genes: WP_000487685.1 or STMMW_RS20390

62. glycerol-3-phosphate acyltransferase (C16:1), EC 2.3.1.15
   Glycerol 3-phosphate + cis-hexadec-9-enoyl-[acyl-carrier protein] (n-C16:1) => 1-hexadec-9-enoyl-sn-glycerol 3-phosphate + acyl carrier protein  (cytosol)
   Genes: (STMMW_RS21765 or WP_001272784.1) or (STMMW_RS16405 and STMMW_RS06170)

63. 1-hexadec-7-enoyl-sn-glycerol 3-phosphate O-acyltransferase (n-C16:1), EC 2.3.1.51
   1-hexadec-9-enoyl-sn-glycerol 3-phosphate + cis-hexadec-9-enoyl-[acyl-carrier protein] (n-C16:1) => acyl carrier protein + 1,2-dihexadec-9-enoyl-sn-glycerol 3-phosphate  (cytosol)
   Genes: WP_000965730.1 or STMMW_RS16235

64. CDP-diacylglycerol synthetase (n-C16:1), EC 2.7.7.41
   CTP + H+ + 1,2-dihexadec-9-enoyl-sn-glycerol 3-phosphate => CDP-1,2-dihexadec-9-enoylglycerol + Diphosphate  (cytosol)
   Genes: STMMW_RS01125 or WP_000922422.1

65. CDP-Diacylglycerol pyrophostatase (n-C16:1), EC 3.6.1.26
   CDP-1,2-dihexadec-9-enoylglycerol + H2O => CMP + 2 H+ + 1,2-dihexadec-9-enoyl-sn-glycerol 3-phosphate  (cytosol)
   Genes: WP_000750761.1 or STMMW_RS20915

66. Phosphatidylglycerol synthase (n-C16:1), EC 2.7.8.5
   CDP-1,2-dihexadec-9-enoylglycerol + Glycerol 3-phosphate => CMP + H+ + Phosphatidylglycerophosphate (dihexadec-9-enoyl, n-C16:1)  (cytosol)
   Genes: WP_001160192.1 or STMMW_RS09920

67. phosphatidylglycerol phosphate phosphatase (n-C16:1), EC 3.1.3.27
   H2O + Phosphatidylglycerophosphate (dihexadec-9-enoyl, n-C16:1) => Phosphatidylglycerol (dihexadec-9-enoyl, n-C16:1) + phosphate  (cytosol)
   Genes: (WP_000154063.1 or STMMW_RS02450) or (WP_000948651.1 or STMMW_RS08800)

68. Phosphatidylserine syntase (n-C16:1), EC 2.7.8.8
   CDP-1,2-dihexadec-9-enoylglycerol + L-serine => CMP + H+ + phosphatidylserine (dihexadec-9-enoyl, n-C16:1)  (cytosol)
   Genes: STMMW_RS13815

69. Phosphatidylserine decarboxylase (n-C16:1), EC 4.1.1.65
   H+ + phosphatidylserine (dihexadec-9-enoyl, n-C16:1) => CO2 + phosphatidylethanolamine (dihexadec-9enoyl, n-C16:1)  (cytosol)
   Genes: STMMW_RS22350

70. Lysophospholipase L1 (2-acylglycerophosphotidate, n-C16:1), EC 3.1.1.5
   1-hexadec-9-enoyl-sn-glycerol 3-phosphate + H2O => Glycerol 3-phosphate + H+ + Hexadecenoate (n-C16:1)  (cytosol)
   Genes: WP_000487685.1 or STMMW_RS20390

71. glycerol-3-phosphate acyltransferase (C18:0), EC 2.3.1.15
   Glycerol 3-phosphate + Octadecanoyl-ACP (n-C18:0ACP) => 1-octadecanoyl-sn-glycerol 3-phosphate + acyl carrier protein  (cytosol)
   Genes: (STMMW_RS21765 or WP_001272784.1) or (STMMW_RS16405 and STMMW_RS06170)

72. stearoyl-1-acylglycerol-3-phosphate O-acyltransferase, EC 2.3.1.51
   1-octadecanoyl-sn-glycerol 3-phosphate + Stearoyl-CoA (n-C18:0CoA) => CoA + 1,2-dioctadecanoyl-sn-glycerol 3-phosphate  (cytosol)
   Genes: WP_000965730.1 or STMMW_RS16235

73. CDP-diacylglycerol synthetase (n-C18:0), EC 2.7.7.41
   CTP + H+ + 1,2-dioctadecanoyl-sn-glycerol 3-phosphate => CDP-1,2-dioctadecanoylglycerol + Diphosphate  (cytosol)
   Genes: WP_000922422.1 or STMMW_RS01125

74. CDP-Diacylglycerol pyrophostatase (n-C18:0), EC 3.6.1.26
   CDP-1,2-dioctadecanoylglycerol + H2O => CMP + 2 H+ + 1,2-dioctadecanoyl-sn-glycerol 3-phosphate  (cytosol)
   Genes: WP_000750761.1 or STMMW_RS20915

75. Phosphatidylglycerol synthase (n-C18:0), EC 2.7.8.5
   CDP-1,2-dioctadecanoylglycerol + Glycerol 3-phosphate => CMP + H+ + Phosphatidylglycerophosphate (dioctadecanoyl, n-C18:0)  (cytosol)
   Genes: STMMW_RS09920 or WP_001160192.1

76. phosphatidylglycerol phosphate phosphatase (n-C18:0), EC 3.1.3.27
   H2O + Phosphatidylglycerophosphate (dioctadecanoyl, n-C18:0) => Phosphatidylglycerol (dioctadecanoyl, n-C18:0) + phosphate  (cytosol)
   Genes: (STMMW_RS02450 or WP_000154063.1) or (WP_000948651.1 or STMMW_RS08800)

77. Phosphatidylserine syntase (n-C18:0), EC 2.7.8.8
   CDP-1,2-dioctadecanoylglycerol + L-serine => CMP + H+ + phosphatidylserine (dioctadecanoyl, n-C18:0)  (cytosol)
   Genes: STMMW_RS13815

78. Phosphatidylserine decarboxylase (n-C18:0), EC 4.1.1.65
   H+ + phosphatidylserine (dioctadecanoyl, n-C18:0) => CO2 + phosphatidylethanolamine (dioctadecanoyl, n-C18:0)  (cytosol)
   Genes: STMMW_RS22350

79. 1-octadecanoyl-sn-glycerol 3-phosphate O-acyltransferase (n-C18:0), EC 2.3.1.51
   1-octadecanoyl-sn-glycerol 3-phosphate + Octadecanoyl-ACP (n-C18:0ACP) => acyl carrier protein + 1,2-dioctadecanoyl-sn-glycerol 3-phosphate  (cytosol)
   Genes: STMMW_RS16235 or WP_000965730.1

80. Lysophospholipase L1 (2-acylglycerophosphotidate, n-C18:0), EC 3.1.1.5
   1-octadecanoyl-sn-glycerol 3-phosphate + H2O => Glycerol 3-phosphate + H+ + octadecanoate (n-C18:0)  (cytosol)
   Genes: STMMW_RS20390 or WP_000487685.1

81. glycerol-3-phosphate acyltransferase (C18:1), EC 2.3.1.15
   Glycerol 3-phosphate + cis-octadec-11-enoyl-[acyl-carrier protein] (n-C18:1) => 1-octadec-11-enoyl-sn-glycerol 3-phosphate + acyl carrier protein  (cytosol)
   Genes: (WP_001272784.1 or STMMW_RS21765) or (STMMW_RS06170 and STMMW_RS16405)

82. 1-octadec-7-enoyl-sn-glycerol 3-phosphate O-acyltransferase (n-C18:1), EC 2.3.1.51
   1-octadec-11-enoyl-sn-glycerol 3-phosphate + cis-octadec-11-enoyl-[acyl-carrier protein] (n-C18:1) => acyl carrier protein + 1,2-dioctadec-11-enoyl-sn-glycerol 3-phosphate  (cytosol)
   Genes: WP_000965730.1 or STMMW_RS16235

83. CDP-diacylglycerol synthetase (n-C18:1), EC 2.7.7.41
   CTP + H+ + 1,2-dioctadec-11-enoyl-sn-glycerol 3-phosphate => CDP-1,2-dioctadec-11-enoylglycerol + Diphosphate  (cytosol)
   Genes: WP_000922422.1 or STMMW_RS01125

84. CDP-Diacylglycerol pyrophostatase (n-C18:1), EC 3.6.1.26
   CDP-1,2-dioctadec-11-enoylglycerol + H2O => CMP + 2 H+ + 1,2-dioctadec-11-enoyl-sn-glycerol 3-phosphate  (cytosol)
   Genes: WP_000750761.1 or STMMW_RS20915

85. Phosphatidylglycerol synthase (n-C18:1), EC 2.7.8.5
   CDP-1,2-dioctadec-11-enoylglycerol + Glycerol 3-phosphate => CMP + H+ + Phosphatidylglycerophosphate (dioctadec-11-enoyl, n-C18:1)  (cytosol)
   Genes: WP_001160192.1 or STMMW_RS09920

86. phosphatidylglycerol phosphate phosphatase (n-C18:1), EC 3.1.3.27
   H2O + Phosphatidylglycerophosphate (dioctadec-11-enoyl, n-C18:1) => Phosphatidylglycerol (dioctadec-11-enoyl, n-C18:1) + phosphate  (cytosol)
   Genes: (WP_000154063.1 or STMMW_RS02450) or (STMMW_RS08800 or WP_000948651.1)

87. Phosphatidylserine syntase (n-C18:1), EC 2.7.8.8
   CDP-1,2-dioctadec-11-enoylglycerol + L-serine => CMP + H+ + phosphatidylserine (dioctadec-11-enoyl, n-C18:1)  (cytosol)
   Genes: STMMW_RS13815

88. Phosphatidylserine decarboxylase (n-C18:1), EC 4.1.1.65
   H+ + phosphatidylserine (dioctadec-11-enoyl, n-C18:1) => CO2 + phosphatidylethanolamine (dioctadec-11-enoyl, n-C18:1)  (cytosol)
   Genes: STMMW_RS22350

89. Lysophospholipase L1 (2-acylglycerophosphotidate, n-C18:1), EC 3.1.1.5
   1-octadec-11-enoyl-sn-glycerol 3-phosphate + H2O => Glycerol 3-phosphate + H+ + octadecenoate (n-C18:1)  (cytosol)
   Genes: STMMW_RS20390 or WP_000487685.1

90. anteisopentadecanoyl-glycerol-3-phosphate O-acyltransferase, EC 2.3.1.15
   fa4coa,Anteiso-C15:0 CoA Anteisopentadecanoyl-CoA + Glycerol 3-phosphate + H+ => 1-anteisopentadecanoyl-sn-glycerol 3-phosphate (12-methyl-tetradecanoyl, anteiso-C15) + CoA  (cytosol)
   Genes: (WP_001272784.1 or STMMW_RS21765) or (STMMW_RS16405 and STMMW_RS06170)

91. anteisopentadecanoyl-1-acylglycerol-3-phosphate O-acyltransferase, EC 2.3.1.51
   1-anteisopentadecanoyl-sn-glycerol 3-phosphate (12-methyl-tetradecanoyl, anteiso-C15) + fa4coa,Anteiso-C15:0 CoA Anteisopentadecanoyl-CoA => CoA + H+ + 1,2-dianteisopentadecanoyl-sn-glycerol 3-phosphate (12-methyl-tetradecanoyl, anteiso-C15)  (cytosol)
   Genes: STMMW_RS16235 or WP_000965730.1

92. anteisopentadecanoyl-phosphatidate cytidylyltransferase, EC 2.7.7.41
   CTP + H+ + 1,2-dianteisopentadecanoyl-sn-glycerol 3-phosphate (12-methyl-tetradecanoyl, anteiso-C15) => CDP-1,2-dianteisopentadecanoylglycerol (12-methyl-tetradecanoyl, anteiso-C15) + Diphosphate  (cytosol)
   Genes: STMMW_RS01125 or WP_000922422.1

93. anteisopentadecanoyl-CDPdiacylglycerolsn-glycerol-3-phosphate 3-phosphatidyltransferase, EC 2.7.8.5
   CDP-1,2-dianteisopentadecanoylglycerol (12-methyl-tetradecanoyl, anteiso-C15) + Glycerol 3-phosphate => CMP + H+ + Phosphatidylglycerophosphate (12-methyl-tetradecanoyl, anteiso-C15)  (cytosol)
   Genes: STMMW_RS09920 or WP_001160192.1

94. anteisopentadecanoyl-Phosphatidylglycerophosphate phosphohydrolase, EC 3.1.3.27
   H2O + Phosphatidylglycerophosphate (12-methyl-tetradecanoyl, anteiso-C15) => Phosphatidylglycerol (12-methyl-tetradecanoyl, anteiso-C15) + phosphate  (cytosol)
   Genes: (STMMW_RS02450 or WP_000154063.1) or (STMMW_RS08800 or WP_000948651.1)

95. anteisopentadecanoyl-CDPdiacylglycerol-serine O-phosphatidyltransferase, EC 2.7.8.8
   CDP-1,2-dianteisopentadecanoylglycerol (12-methyl-tetradecanoyl, anteiso-C15) + L-serine => CMP + H+ + Phosphatidylserine (12-methyl-tetradecanoyl, anteiso-C15)  (cytosol)
   Genes: STMMW_RS13815

96. anteisopentadecanoyl-phosphatidylserine decarboxylase, EC 4.1.1.65
   H+ + Phosphatidylserine (12-methyl-tetradecanoyl, anteiso-C15) => CO2 + Phosphatidylethanolamine (12-methyl-tetradecanoyl, anteiso-C15)  (cytosol)
   Genes: STMMW_RS22350

97. anteisoheptadecanoyl-glycerol-3-phosphate O-acyltransferase, EC 2.3.1.15
   fa12coa,Anteiso-C17:0 CoA Anteisoheptadecanoyl-CoA + Glycerol 3-phosphate => 1-anteisoheptadecanoyl-sn-glycerol 3-phosphate (14-methyl-hexadecanoyl, anteiso-C17) + CoA  (cytosol)
   Genes: (STMMW_RS21765 or WP_001272784.1) or (STMMW_RS16405 and STMMW_RS06170)

98. anteisoheptadecanoyl-1-acylglycerol-3-phosphate O-acyltransferase, EC 2.3.1.51
   1-anteisoheptadecanoyl-sn-glycerol 3-phosphate (14-methyl-hexadecanoyl, anteiso-C17) + fa12coa,Anteiso-C17:0 CoA Anteisoheptadecanoyl-CoA => CoA + 1,2-dianteisoheptadecanoyl-sn-glycerol 3-phosphate (14-methyl-hexadecanoyl, anteiso-C17)  (cytosol)
   Genes: STMMW_RS16235 or WP_000965730.1

99. anteisoheptadecanoyl-phosphatidate cytidylyltransferase, EC 2.7.7.41
   CTP + H+ + 1,2-dianteisoheptadecanoyl-sn-glycerol 3-phosphate (14-methyl-hexadecanoyl, anteiso-C17) => CDP-1,2-dianteisoheptadecanoylglycerol (14-methyl-hexadecanoyl, anteiso-C17) + Diphosphate  (cytosol)
   Genes: WP_000922422.1 or STMMW_RS01125

100. anteisoheptadecanoyl-CDPdiacylglycerolsn-glycerol-3-phosphate 3-phosphatidyltransferase, EC 2.7.8.5
   CDP-1,2-dianteisoheptadecanoylglycerol (14-methyl-hexadecanoyl, anteiso-C17) + Glycerol 3-phosphate => CMP + H+ + Phosphatidylglycerophosphate (14-methyl-hexadecanoyl, anteiso-C17)  (cytosol)
   Genes: STMMW_RS09920 or WP_001160192.1

101. anteisoheptadecanoyl-Phosphatidylglycerophosphate phosphohydrolase, EC 3.1.3.27
   H2O + Phosphatidylglycerophosphate (14-methyl-hexadecanoyl, anteiso-C17) => Phosphatidylglycerol (14-methyl-hexadecanoyl, anteiso-C17) + phosphate  (cytosol)
   Genes: (STMMW_RS02450 or WP_000154063.1) or (STMMW_RS08800 or WP_000948651.1)

102. anteisoheptadecanoyl-CDPdiacylglycerol-serine O-phosphatidyltransferase, EC 2.7.8.8
   CDP-1,2-dianteisoheptadecanoylglycerol (14-methyl-hexadecanoyl, anteiso-C17) + L-serine => CMP + H+ + Phosphatidylserine (14-methyl-hexadecanoyl, anteiso-C17)  (cytosol)
   Genes: STMMW_RS13815

103. anteisoheptadecanoyl-phosphatidylserine decarboxylase, EC 4.1.1.65
   H+ + Phosphatidylserine (14-methyl-hexadecanoyl, anteiso-C17) => CO2 + Phosphatidylethanolamine (14-methyl-hexadecanoyl, anteiso-C17)  (cytosol)
   Genes: STMMW_RS22350